Cardiolipin Biosynthesis CL(i-14:0/i-14:0/i-12:0/i-24:0) (SMP0062417, PW063369)

Organism: Homo sapiens
Category: Disease

Summary
Cardiolipin (CL) is an important component of the inner mitochondrial membrane where it constitutes about 20% of the total lipid composition. It is essential for the optimal function of numerous enzymes that are involved in mitochondrial energy metabolism. (Wikipedia) Cardiolipin biosynthesis occurs mainly in the mitochondria, but there also exists an alternative synthesis route for CDP-diacylglycerol that takes place in the endoplasmic reticulum. This second route may supplement this pathway. All membrane-localized enzymes are coloured dark green in the image. First, dihydroxyacetone phosphate (or glycerone phosphate) from glycolysis is used by the cytosolic enzyme glycerol-3-phosphate dehydrogenase [NAD(+)] to synthesize sn-glycerol 3-phosphate. Second, the mitochondrial outer membrane enzyme glycerol-3-phosphate acyltransferase esterifies an acyl-group to the sn-1 position of sn-glycerol 3-phosphate to form 1-acyl-sn-glycerol 3-phosphate (lysophosphatidic acid or LPA). Third, the enzyme 1-acyl-sn-glycerol-3-phosphate acyltransferase converts LPA into phosphatidic acid (PA or 1,2-diacyl-sn-glycerol 3-phosphate) by esterifying an acyl-group to the sn-2 position of the glycerol backbone. PA is then transferred to the inner mitochondrial membrane to continue cardiolipin synthesis. Fourth, magnesium-dependent phosphatidate cytidylyltransferase catalyzes the conversion of PA into CDP-diacylglycerol. Fifth, CDP-diacylglycerol--glycerol-3-phosphate 3-phosphatidyltransferase synthesizes phosphatidylglycerophosphate (PGP). Sixth, phosphatidylglycerophosphatase and protein-tyrosine phosphatase dephosphorylates PGP to form phosphatidylglycerol (PG). Last, cardiolipin synthase catalyzes the synthesis of cardiolipin by transferring a phosphatidyl group from a second CDP-diacylglycerol to PG. It requires a divalent metal cation cofactor. Newly synthesized cardiolipins undergo remodeling, a process carried out by the enzyme tafazzin. A mutated tafazzin gene disrupts this post-synthetic remodeling and causes Barth syndrome (BTHS), an X-linked human disease (PMID: 16973164). BTHS patients seem to lack acyl specificity and consequently, many potential cardiolipin species can exist (PMID: 16226238).

Proteins
Phosphatidate cytidylyltransferase 2 (CDS2, O95674); Cardiolipin synthase (CRLS1, Q9UJA2); CDP-diacylglycerol--glycerol-3-phosphate 3-phosphatidyltransferase, mitochondrial (PGS1, Q32NB8); Glycerol-3-phosphate acyltransferase 1, mitochondrial (GPAM, Q9HCL2); Glycerol-3-phosphate dehydrogenase [NAD(+)], cytoplasmic (GPD1, P21695); Phosphatidylglycerophosphatase and protein-tyrosine phosphatase 1 (PTPMT1, Q8WUK0); 1-acyl-sn-glycerol-3-phosphate acyltransferase epsilon (AGPAT5, Q9NUQ2)

Metabolites
CDP-DG(i-12:0/i-24:0); CDP-DG(i-14:0/i-14:0); CL(i-14:0/i-14:0/i-12:0/i-24:0); Coenzyme A; Cytidine monophosphate; Cytidine triphosphate; Dihydroxyacetone phosphate; Glycerol 3-phosphate; Hydrogen Ion; Isotetradecanoyl-CoA; LPA(i-14:0/0:0); NAD; NADH; PA(i-14:0/i-14:0); PG(i-14:0/i-14:0); PGP(i-14:0/i-14:0); Phosphate; Pyrophosphate; Water

Reactions and transport
1. NADH + Dihydroxyacetone phosphate + Hydrogen Ion => NAD + Glycerol 3-phosphate; catalysed by Glycerol-3-phosphate dehydrogenase [NAD(+)], cytoplasmic (GPD1)
2. Isotetradecanoyl-CoA + Glycerol 3-phosphate => Coenzyme A + LPA(i-14:0/0:0); catalysed by Glycerol-3-phosphate acyltransferase 1, mitochondrial (GPAM)
3. LPA(i-14:0/0:0) + Isotetradecanoyl-CoA => Coenzyme A + PA(i-14:0/i-14:0); catalysed by 1-acyl-sn-glycerol-3-phosphate acyltransferase epsilon (AGPAT5)
4. PA(i-14:0/i-14:0) + Cytidine triphosphate => CDP-DG(i-14:0/i-14:0) + Pyrophosphate; catalysed by Phosphatidate cytidylyltransferase 2 (CDS2); EC 2.7.7.41
5. CDP-DG(i-14:0/i-14:0) + Glycerol 3-phosphate => Cytidine monophosphate + PGP(i-14:0/i-14:0); catalysed by CDP-diacylglycerol--glycerol-3-phosphate 3-phosphatidyltransferase, mitochondrial (PGS1); EC 2.7.8.5
6. PGP(i-14:0/i-14:0) + Water => PG(i-14:0/i-14:0) + Phosphate; catalysed by Phosphatidylglycerophosphatase and protein-tyrosine phosphatase 1 (PTPMT1)
7. PG(i-14:0/i-14:0) + CDP-DG(i-12:0/i-24:0) => Cytidine monophosphate + CL(i-14:0/i-14:0/i-12:0/i-24:0); catalysed by Cardiolipin synthase (CRLS1)

Linked pathways
Glycolysis via Dihydroxyacetone phosphate

References
PMID 16678169, PMID 21173190, PMID 22409430, PMID 18238778, PMID 16460752, PMID 24549054, PMID 7772607, PMID 14702039, PMID 17974005